Path2Models BMID000000142746: Chloroalkane and chloroalkene degradation
Organism: Pseudomonas aeruginosa DK2
10 reactions and 11 genes.
The model assigns no subsystems; reactions are grouped by the KEGG pathway of their KEGG reaction, so a group may be only a fragment of its pathway. Arrows are two-way because the pipeline did not curate directions.

reaction | equation | compartment | EC | gene rule | PMID
Chloroacetic acid halidohydrolase | H(+) + glycolate + Cl(-) <=> chloroacetate + H2O | intracellular | 3.8.1.10, 3.8.1.2, 3.8.1.3, 3.8.1.9 | PADK2_15220 or PADK2_21630 | -
Chloroacetaldehyde:NAD+ oxidoreductase | 2 H(+) + NADH(2-) + chloroacetate <=> chloroacetaldehyde + H2O + NAD(+) | intracellular | 1.2.1.-, 1.2.1.3 | PADK2_04215 or PADK2_15730 or PADK2_20550 or PADK2_25985 | -
2-chloroethanol:cytochrome c oxidoreductase | 2 H(+) + chloroacetaldehyde + 2 ferrocytochrome c <=> 2 ferricytochrome c + 2-chloroethanol | intracellular | 1.1.2.8 | PADK2_15740 | -
2-chloroethanol:cytochrome c oxidoreductase | 2 H(+) + 2 a reduced cytochrome cL + chloroacetaldehyde <=> 2-chloroethanol + 2 Cytochrome cL | intracellular | 1.1.2.7 | PADK2_15740 | -
R05351 | H(+) + NADH(2-) + acetyl-CoA(4-) <=> CoA + oxirane + NAD(+) | intracellular | 1.1.1.- | PADK2_19930 | -
trans-3-Chloro-2-propene-1-ol:NAD+ oxidoreductase | H(+) + NADH(2-) + trans-3-Chloroallyl aldehyde <=> 3-chloroprop-2-en-1-ol + NAD(+) | intracellular | 1.1.1.1 | PADK2_06195 or PADK2_28870 | -
cis-3-chloro-2-propene-1-ol:NAD+ oxidoreductase | H(+) + NADH(2-) + cis-3-Chloroallyl aldehyde <=> cis-3-chloroprop-2-en-1-ol + NAD(+) | intracellular | 1.1.1.1 | PADK2_06195 or PADK2_28870 | -
Formaldehyde:NAD+ oxidoreductase | H2O + formaldehyde + NAD(+) <=> 2 H(+) + NADH(2-) + formate | intracellular | 1.2.1.22, 1.2.1.24, 1.2.1.3, 1.2.1.32, 1.2.1.46, 1.5.1.12 | PADK2_28840 | -
R05237 | H2O + trans-3-Chloroallyl aldehyde <=> 2 H(+) + 3-chloroacrylate | intracellular | 1.2.1.3 | PADK2_04215 or PADK2_15730 or PADK2_20550 or PADK2_25985 | -
R05238 | H2O + cis-3-Chloroallyl aldehyde <=> 2 H(+) + cis-3-Chloroacrylic acid | intracellular | 1.2.1.3 | PADK2_04215 or PADK2_15730 or PADK2_20550 or PADK2_25985 | -